Model Exported from COBRA Toolbox (emilpaulitz/PCM): IMP synthesis
Organism: Arabidopsis thaliana
6 reactions and 10 genes.

1. AICAR transformylase (AICARTf_h), EC 2.1.2.3
   10-Formyltetrahydrofolate + 5-amino-1-(5-phospho-D-ribosyl)imidazole-4-carboxamide => 5,6,7,8-Tetrahydrofolate + 5-Formamidoimidazole-4-carboxamide ribotide  (chloroplast)
   Genes: LOC117912695 or lcl_NC_048431.1_prot_XP_034683271.1_230 or lcl_NC_048431.1_prot_XP_034683278.1_229

2. FGAM_L-glutamate amido-ligase (FGAMAL_h), EC 6.3.5.3
   H2O, water + Adenosine 5-triphosphate + Glutamine + 5-phosphoribosyl-formylglycinamide => Adenosine 5-diphosphate + Orthophosphate + Glutamate + H+, proton + 5-phosphoribosyl-N-formyl glycineamidine  (chloroplast)
   Genes: lcl_NC_048443.1_prot_XP_034705431.1_1980

3. 2-Formamido-5-phospo-ribosyl acetamide cyclo-ligase (FPAL_h), EC 6.3.3.1
   Adenosine 5-triphosphate + 5-phosphoribosyl-N-formyl glycineamidine => Adenosine 5-diphosphate + Orthophosphate + H+, proton + 5-Aminoimidazole ribonucleotide  (chloroplast)
   Genes: LOC117918906

4. PIMCAR carboxy-lyase (PIMCARCL_h), EC 4.1.1.21
   CO2, carbon dioxide + 5-Aminoimidazole ribonucleotide => H+, proton + 5-amino-1-(5-phosphonato-D-ribosyl)imidazolium-4-carboxylate  (chloroplast)
   Genes: LOC117931118 or lcl_NC_048444.1_prot_XP_034707885.1_1614 or lcl_NC_048444.1_prot_XP_034707887.1_1615

5. SAICAR synthetase (SAICARS_h), EC 6.3.2.6
   Adenosine 5-triphosphate + Aspartate + 5-amino-1-(5-phosphonato-D-ribosyl)imidazolium-4-carboxylate => Adenosine 5-diphosphate + Orthophosphate + 2 H+, proton + (2S)-2-[5-amino-1-(5-O-phosphonato-beta-D-ribosyl)imidazole-4-carboxamido]succinate  (chloroplast)

6. PRAM_GAR lygase (PRAGL_h), EC 6.3.4.13
   Adenosine 5-triphosphate + Glycine + 5-phospho-beta-D-ribosylaminium => Adenosine 5-diphosphate + Orthophosphate + H+, proton + 5-phosphoribosylglycineamide  (chloroplast)
   Genes: LOC117926661 or lcl_NC_048442.1_prot_XP_034701741.1_748